One subsystem of AGORA2 Escherichia coli 93 001, a genome-scale metabolic model of Escherichia coli 93 001, version 2.01: 575 reactions and 119 genes.

reaction | equation | compartment | EC | gene rule | PMID
Demand for ATP, Cytosolic | ATP + Water → ADP + proton + hydrogenphosphate | cytosol | - | - | -
DNA replication | → DNA replication | cytosol | - | (WP_000072067.1 or EC93001_RS25090) and unknown gene and (WP_000016225.1 or WP_000918827.1 or WP_000761774.1 or EC93001_RS21485) and (WP_001295576.1 or EC93001_RS11105) and EC93001_RS04000 and EC93001_RS02175 and EC93001_RS25700 and (WP_001281251.1 or EC93001_RS16995) and EC93001_RS21245 and (EC93001_RS27045 or EC93001_RS00095 or WP_000290823.1 or WP_000126692.1 or EC93001_RS31155 or WP_000126660.1 or EC93001_RS00090) and unknown gene and EC93001_RS04815 and unknown gene and EC93001_RS26360 and EC93001_RS08860 and unknown gene and EC93001_RS25100 and (EC93001_RS25105 or WP_000059116.1) and unknown gene and EC93001_RS21315 and EC93001_RS18080 and unknown genes | -
Protein biosynthesis | → Protein biosynthesis | cytosol | - | EC93001_RS14455 and EC93001_RS22000 and EC93001_RS22690 and EC93001_RS22675 and EC93001_RS22710 and EC93001_RS27425 and EC93001_RS22625 and EC93001_RS13595 and EC93001_RS06650 and EC93001_RS25110 and EC93001_RS22295 and EC93001_RS24475 and EC93001_RS27780 and EC93001_RS22700 and EC93001_RS26630 and EC93001_RS01350 and unknown gene and EC93001_RS01365 and EC93001_RS04315 and EC93001_RS22300 and EC93001_RS16250 and EC93001_RS24110 and EC93001_RS13610 and EC93001_RS21480 and EC93001_RS19450 and EC93001_RS22645 and EC93001_RS13185 and EC93001_RS22695 and EC93001_RS22615 and EC93001_RS26635 and EC93001_RS22785 and unknown gene and EC93001_RS22640 and unknown gene and (EC93001_RS26365 or EC93001_RS08135 or EC93001_RS02985) and EC93001_RS13585 and EC93001_RS22790 and EC93001_RS22730 and EC93001_RS27795 and EC93001_RS19060 and EC93001_RS28075 and EC93001_RS18030 and EC93001_RS06470 and EC93001_RS22605 and EC93001_RS22685 and EC93001_RS13580 and unknown gene and EC93001_RS27790 and EC93001_RS24470 and EC93001_RS22655 and EC93001_RS22720 and EC93001_RS22660 and EC93001_RS24105 and EC93001_RS02195 and EC93001_RS22715 and (EC93001_RS22630 or EC93001_RS02980) and EC93001_RS22665 and EC93001_RS22705 and EC93001_RS13600 and EC93001_RS22740 and (EC93001_RS22570 or WP_000004459.1) and EC93001_RS22970 and EC93001_RS22670 and EC93001_RS08810 and EC93001_RS22105 and EC93001_RS26640 and EC93001_RS04825 and EC93001_RS22680 and EC93001_RS22100 and EC93001_RS22620 and EC93001_RS18565 and EC93001_RS22725 and EC93001_RS22650 and EC93001_RS02100 and EC93001_RS14405 and EC93001_RS22735 and EC93001_RS19045 | -
RNA transcription | → RNA transcription | cytosol | - | EC93001_RS19050 and (WP_000437371.1 or EC93001_RS21490) and EC93001_RS21435 and unknown gene and EC93001_RS17470 and EC93001_RS18860 and (WP_000239733.1 or EC93001_RS25115) and EC93001_RS26650 and (WP_001031057.1 or EC93001_RS22020) and EC93001_RS26645 and unknown genes and EC93001_RS22610 | -
Boundary reactions, cytosol, leaves the system: 4-Hydroxy-benzyl alcohol; 5-deoxyribose; 5-Methylthio-D-ribose; S-Adenosyl-4-methylthio-2-oxobutanoate; glycolaldehyde; Hydroquinone; Sodium; Biotin; 5-Deoxyadenosine; glycine betaine; KDO(2)-lipid IV(A) with laurate; [ThiS protein].
Boundary reactions, cytosol, both ways: 4,5-dihydroxy-2,3-pentanedione; Produced biomass; 5,6-Dimethylbenzimidazole; Sulfur; Thiocarboxy-[ThiS protein].
Boundary reactions, extracellular space, both ways: 1,5-Diaminopentane; 1-hydroxy S-ibuprofen; 1-hydroxy S-ibuprofen-glucuronide; 1-OH-midazolam-glucuronide; 1-OH-midazolam; 2-Dehydro-3-deoxy-D-gluconate; 2-Demethylmenaquinone 8; 2-hydroxy-atorvastatin-acid / ortho-hydroxy-atorvastatin acid; 2-hydroxy-atorvastatin-acyl-glucuronide; 2-hydroxy-atorvastatin-lactone / ortho-hydroxy-atorvastatin lactone; 2-hydroxy-atorvastatin-lactone-glucuronide; 2-hydroxy-S-ibuprofen; 2-hydroxy S-ibuprofen-glucuronide; 2-Oxobutanoate; 2-Hydroxycarbamazepine; 2-Hydroxy Carbamazepine Glucuronide; 2-Hydroxymetronidazole; 2-Hydroxymetronidazole Glucuronide; L-dopa; 3-hydroxy S-ibuprofen; 3-hydroxy S-ibuprofen-glucuronide; 3-methoxy-acetaminophen; 3-Hydroxycarbamazepine; 3-Hydroxy Carbamazepine Glucuronide; 3-Hydroxydesloratadine; 3-Hydroxydesloratadine Glucuronide; 3-Hydroxy N-Desethylamiodarone (3-Hydroxy_MDEA) (M8); 3-Hydroxy N-Desethylamiodarone Glucuronide (3-Hydroxy_MDEA_Glc) (M15); 3-Hydroxymorphinan; 3-Hydroxymorphinan O-Glucuronide; 4-Aminobutanoate; 4-Aminobenzoate; 4-Dehydroxytempol; 4-Dehydroxytempol 1-O-Glucuronide; 4-OH-midazolam-glucuronide; 4-Hydroxydiclofenac; 4-Hydroxydiclofenac Glucuronide; 4-Hydroxybenzyl Ketoprofen; 4-Hydroxybenzyl Ketoprofen Glucuronide; 4-Hydroxy Levamisole (M1); 4-Hydroxy Levamisole Glucuronide; 4-Hydroxymethamphetamine; 4-Hydroxymethamphetamine Glucuronide; 4-Hydroxypropanolol; 4-Hydroxypropranolol Glucuronide; 4-Hydroxytriazolam; 4-Hydroxy Triazolam Glucuronide; 4-Hydroxyvoriconazole; 4-Hydroxyvoriconazole Glucuronide; 4-OH-midazolam; 5-Aminosalicylic Acid (Mesalamine); 5-Fluorouracil; 5-Methyltetrahydrofolate; 5-Hydroxy-Sulfapyridine; 5-Hydroxy-Sulfapyridine-O-Glucuronide; 5-hydroxy-fluvastatin; 5-hydroxy-fluvastatin-glucuronide; 6-beta-OH-gliclazide; 6-beta-OH-gliclazide-glucuronide; 6-hydroxy-fluvastatin; 6-hydroxy-fluvastatin-glucuronide; 7-Aminoclonazepam; 7-beta-OH-gliclazide; 7-beta-OH-gliclazide-glucuronide; 7-Dehydrochenodeoxycholate; 3alpha,12alpha-Dihydroxy-7-oxo-5beta-cholanate; 7-hydroxy-Efavirenz; 7-hydroxy-Efavirenz Glucuronide; 8,14-Dihydroxyefavirenz; 8,14-Dihydroxyefavirenz Glucuronide; 8-hydroxy-Efavirenz; 8-hydroxy-Efavirenz Glucuronide; chenodeoxycholate; L-cysteate(1-); N-Hydroxylated Phenacetin; N-Hydroxylated Phenacetin Glucuronide; R-6-Hydroxywarfarin; R-6-Hydroxywarfarin Glucuronate; R-7-Hydroxywarfarin; R-7-Hydroxy Warfarin Glucuronate; R-8-Hydroxywarfarin; R-8-Hydroxywarfarin Glucuronate; S-4-Hydroxywarfarin; S-4-Hydroxywarfarin Glucuronate; S-6-Hydroxywarfarin; S-6-Hydroxywarfarin Glucuronate; Acetate; N-Acetyl-5-Aminosalicylic Acid; Acetyl 4-Aminobenzoylglycine; Acetyl 4-Aminobenzoylglycine Glucuronide; Acetaldehyde; N-acetyl-D-glucosamine; N-Acetylisoniazid; acetaminophen/ paracetamol; Acetaminophen Glucuronide; Acetaminophen glucuronide; Adenosine; Adenosylcobalamin; 2-Oxoglutarate; D-alanine; L-alanine; L-alanyl-L-aspartate; L-alanyl-L-glutamine; L-alanyl-L-glutamate; L-alanylglycine; L-alanyl-L-histidine; L-alanyl-L-leucine; L-alanyl-L-threonine; Allantoin; 4-Hydroxyalprazolam; 4-Hydroxyalprazolam Glucuronide; Alpha-Hydroxyalprazolam; Alpha-Hydroxyalprazolam Glucuronide; Desmethylalfentanil (AM14); Desmethylalfentanil Glucuronide (AM14 Glucuronide); AM1c (cyclosporine); AM1c-glucuronide (cyclosporine); N-(4-Hydroxyphenyl)Propanamide (AM5); N-(4-Hydroxyphenyl)Propanamide Glucuronide (AM5 Glucuronide); Desmethylnoralfentanil (AM6); Desmethylnoralfentanil Glucuronide (AM6 Glucuronide); Amiodarone; Carboxylamiodarone (M12); Carboxylamiodarone Glucuronide (M19); Amiodarone Glucuronide (M16); 4-Aminobenzoylglycine; 4-Aminobenzoylglycine Glucuronide; Oxidation Product Of M3 M6; Amantadine M6 Glucuronide; 7-Amino Nitrozepam; L-arabinose; Arbutin; L-arginine; L-asparagine; arsenite; arsenate; L-aspartate; atorvastatin-acid; atorvastatin-acyl-glucuronide / G2; atorvastatin-ether-glucuronide -G1; atorvastatin-lactone; atorvastatin-lactone-ether-glucuronide / G3; (Bis-(P-Hydroxyphenyl)-Pyridyl-2-Methane; Bis-(P-Hydroxy-Phenyl)-Pyridyl-2-Methane Glucuronide; BILR 355; BILR M10; BILR M12; BILR M14; BILR M15; BILR M16.
Boundary reactions, extracellular space, both ways: BILR M7; Bosentan; Bosentan Glucuronide; Biotin; butanesulfonate; benzoate; Benzoic Acid Glucuronide; Benzamide; calcium(2+); S-carboxy ibuprofen; S-carboxy ibuprofen glucuronide; Cob(I)alamin; Cob(II)alamin; Carbamazepine; Carbamazepine Glucuronide; Cadmium; CD6168; CD6168 Glucuronide; L-cysteinylglycine; Chloramphenicol; Chloramphenicol 3-Glucuronide; Choline; Cholate; Citrate; Chloride; Celecoxib; Carboxycelecoxib; Carboxycelecoxib Glucuronide; Celecoxib Glucuronide; Clopidogrel Carboxylic Acid; Clopidogrel Acyl-Beta-D-Glucuronide; Carbon dioxide; Co2+; L-Carnitine; cerivastatin-M1; cerivastatin-M23; cytosine; crotonobetaine; Cu2+; cerivastatin-M1-glucuronide; cerivastatin-M23-glucuronide; Cyanate; Cytidine; Clonazepam; Deaminated Amiodarone (M5); Deaminated Amiodarone Glucuronide (M14); 2-deoxyadenosine; Diclofenac; Diclofenac Acyl Glucuronide; deoxycholic acid; Deoxycytidine; Di-N-Desethylamiodarone (DDEA); Di-N-Desethylamiodarone Glucuronide Conjugate (DDEA_Glc); Desmethylastemizole; Desmethylastemozole Glucuronide; Gemcitabine; 2,2-Difluorodeoxyuridine; glycochenodeoxycholate; Deoxyguanosine; 2,3-dihydroxicinnamic acid; 3-(2,3-Dihydroxyphenyl)propanoate; Digoxin; Digoxin 16-Glucuronide; Deoxyinosine; Deleobuvir; Deleobuvir Glucuronide; Dimethylamine; Dimethyl sulfide; Dimethyl sulfoxide; 5-O-Desmethyl Donepezil; 6-O-Desmethyldonepezil; Donepezil Metabolite M11; Donepezil Metabolite M12; Donepezil Metabolite M13; Donepezil Metabolite M14; Donepezil Metabolite M9; Etravarine Dihydroxylated (M4, M5, M6); Etravarine Dihydroxylated Glucuronide; Dihydroxyvoriconazole; Dihydroxyvoriconazole Glucuronide; Dopamine; 2-deoxy-D-ribose; Deoxyuridine; Dextrorphan; Dextrorphan O-Glucuronide; Efavirenz; Efavirenz Glucuronide; Eltrombopag; Eltrombopag Glucuronide (M2); Eltrombopag M3 (Glucuronide Conjugate); Eltrombopag M4 (Glucuronide Conjugate); Estradiol c; 17beta-estradiol 3-glucosiduronic acid; Estriol c; 16-Glucuronide-estriol; Estrone cytosol; estrone 3-glucosiduronic acid; Ethanolamine; ethanesulfonate; Ethanol; Ezetimibe; Ezetimibe Glucuronide; formaldehyde; 5-Fluorocytosine; Fe2+; Fe3+; Ferrichrome; Folate; Formate; D-Fructose; D-Fructuronate; L-Fucose 1-phosphate; Fumarate; fluvastatin; fluvstatin-glucuronide; des-isopropyl-dihydro-fluvastatin-tetranor; des-isopropyl-dihydro-fluvastatin-tetranor-glucuronide; D-Glucose 6-phosphate; D-Galactose; D-Galactarate; D-Galactonate; galactitol; D-Galacturonate; D-Glucosamine; gamma-butyrobetaine; glycocholate; glucuronide-conjugate of 3-methoxy-acetaminophen; D-glucose; D-gluconate; D-glucarate(2-); D-glucuronate; L-glutamine; Galantamine; Galantamine Glucuronide; L-glutamate; Glycine; Glycyl-L-asparagine; Glycyl-L-aspartate; glycine betaine; Glycerol; Glycerol 3-phosphate; Gly-Cys; Glycyl-L-glutamine; Glycyl-L-glutamate; Glycylleucine; Glycyl-L-methionine; Glycylphenylalanine; Glycylproline; Glycyl-L-tyrosine; Gemfibrozil.
Boundary reactions, extracellular space, both ways: Gemfibrozil 1-O-Beta-Glucuronide; Gemfibrozil M1 (4-Ring Hydroxylated Metabolite); Gemfibrozil M2 (Benzyl Alcohol Metabolite); Gemfibrozil M3 (Benzoic Acid Metabolite); M3 Glucuronide; M2 Glucuronide; M1 Glucuronide; Guanosine; glucuronide-thiomethyl-acetaminophen conjugate; proton; Hydrogen; Water; Hexadecanoate (n-C16:0); hexanesulfonate; Hg2+; L-histidine; Hesperetin; Hesperetin 3,7-Diglucuronide; Hesperetin 3-O-Glucuronide (Aglycone Of Hesperidin); Hesperetin 3-O-Sulfate; Hesperetin 3-O-Glucuronide 7-Sulfate; Hesperetin 7-O-Glucuronide (Aglycone Of Hesperidin); Hesperetin 7-O-Sulfate; Hesperetin 7-O-Glucuronide 3-Sulfate; Hypoxanthine; ibuprofen-S; ibuprofen acyl glucuronide; L-Idonate; L-isoleucine; Indomethacin; Indomethacin Glucuronide; indole-3-acetate; Indole; Inosine; Indinavir; Indanyl Glucuronide M1; Isethionic acid; Isoniazid; Isosorbide 5-Mononitrate; Isosorbide 5-Mononitrate 2-Beta-D-Glucuronide; potassium; Ketoprofen (2-(3-Benzoylphenyl)Propionic Acid); Ketoprofen Glucuronide; D-lactate; L-lactate; Lactulose; Lactose; L-leucine; Losartan-E3174/ losartan-M6; Losartan; Losartan-N1-glucuronide; Losartan-M4 (glucuronide derivative); Losartan-N2-glucuronide / Losartan-M7; L-lysine; L-malate; Maltose; Maltohexaose; maltotriose; D-Mannose; D-Mannose 6-phosphate; mannotriose (beta-1,4); Midazolam; Midazolam Glucuronide; Midazolam-Glucuronide; Melibiose; methanol; D-Methionine; L-methionine; L-methionyl-L-alanine; L-methionine-R-sulfoxide; L-Methionine Sulfoxide; magnesium; Misonidazole; Misonidazole Glucuronide; Mn2+; D-Mannitol; 3-(n-Morpholino)Propanesulfonic Acid; Menaquinone 7; Menaquinone 8; Morphine; Morphine 3-Glucuronide; Morphine 6-Glucuronide; methanesulfonate; Metronidazole; Metronidazole Beta-D-Glucuronide; Sodium; Nicotinate; Nicotinamide; Nitrosochloramphenicol; Ammonium; NMN; Nitrite; Nitrate; Nisoldipine (M5); Nisoldipine (M5) Glucuronide; Norverapamil; Norverapamil Glucuronide; Nitrazepam, Benzalin, Neozepam; O2; octadecanoate (n-C18:0); O-Desmethylepigalantamine; O-Desmethylepigalantamine Glucuronide; O-Desmethylgalantamine; O-Desmethylgalantamine Glucuronide; Etravarine Monohydroxylated (M1, M2, M3); Etravarine Monohydroxylated Glucuronide (M7); P-Hydroxyphenobarbital; Phenobarbital O-Glucuronide; Ornithine; oxalate(2-); phenylacetate; Lead; p-Cresol; L-phenylalanine; Protoheme; p-hydroxyphenylpropionic acid; 3-(3-Hydroxyphenyl)Propionate Glucuronide; Phenacetin Glucuronide; hydrogenphosphate; Pimelate; (R)-Pantothenate; Propionate; Diphosphate; Phenylpropanoate; L-proline; Probenecid; Probenecid Acyl Beta-D-Glucuronide; Prontosil; Prontosil Glucuronide; Propranolol; Propranolol Glucuronide; Paroxetine Mi; Paroxetine Mii; Paroxetine Mii Glucuronide; Paroxetine Mi Glucuronide; Putrescine; pitavastatin; pitavastatin-glucuronide; pravastatin; pravastatin glucuronide; Pyridoxamine; Pyridoxal; Pyridoxine; R406; Lactam N-Glucuronide Of R406; R529; Glucuronide R529; R788 (Fostamatinib); Regorafenib; regorafenib-N-ß-glucuronide.
Boundary reactions, extracellular space, both ways: Repaglinide; Repaglinide Acyl-Beta-D-Glucuronide; D-ribose; Riboflavin; SKF 104557 (N-Despropyl Ropinirole); SKF 104557 Carbamyl Glucuronide; SKF 96990; SKF 96990 Glucuronide; Hydroxy Ropinirole; SKF 89124 Glucuronide; rosuvastatin; rosuvastatin-glucuronide; Salicin; Sb-611855 (Intermediate Of M3); Sb_Y (Intermediate Of M4); D-glucitol; SCH 488128; SCH 57871; SCH 57871 Glucuronide; selenate; selenite; D-serine; L-serine; Nw 1689 (N-Dealkylated Safinamide); Nw 1689 Acyl Glucuronide; Sulfathiazole; Sulfathiazole Glucuronide; Siroheme; simvastatin-acyl-glucuronide; 2-Sulfamoylacetylphenol; 2-Sulfamoylacetylphenol Glucuronide; simvastatin dihydroxy acid form; SN-38; SN38 glucuronide; sulfate; Spermidine; Sulfinpyrazone; Sulfinpyrazone Glucuronide; Sulfinpyrazone Sulfone; Sulfinpyrazone Sulfone Glucuronide; Sitagliptin; Sitagliptin M3 (Ether Glucuronide Conjugate Of A Hydroxylated Derivative); Sitagliptin M4 (N-Carbomyl Glucuronide Conjugate); Succinate; Sucrose; sulfoacetate; D-Tagaturonate; N-(2-Methyl-3-Chlorophenyl)-Anthranilic Acid; Taurine; taurocholate; taurochenodeoxycholate; Taurodeoxycholic acid; Troglitazone; Troglitazone Glucuronide; 5,6,7,8-Tetrahydrofolate; Thiamin; L-threonine; thiomethyl-sulphoxide-conjugate-acetaminophen; Thymidine; Tolfenamic Acid; Tolfenamic Acid 1A; Tolfenamic Acid 1B; Tolfenamic Acid 1X; Tolfenamic Acid 2; Tolfenamic Acid 2A; Tolfenamic Acid 3; Tolfenamic Acid 4; N-(2-Hydroxymethyl-3-Chlorophenyl)-Anthranilic Acid; N-(2-Hydroxymethyl-3-Chloro-4-Hydroxyphenyl)-Anthranilic Acid; N-(2-Formyl-3-Chlorophenyl) Anthranilic Acid; N-(2-Methyl-3- Chloro-4-Hydroxyphenyl)-Anthranilic Acid; Tolfenamic Acid M4A; N-(2-Methyl-3-Chloro-5-Hydroxyphenyl)-Anthranilic Acid; Tolfenamic Acid M5A; Tolfenamic Acid M5B; N-(2-Carboxy-3-Chlorophenyl)-Anthranilic Acid; N-(2-Methyl-3-Chloro-4-Metoxyphenyl)-Anthranilic Acid; Telmisartan; Telmisartan Glucuronide; trimethylamine; thiomethyl-conjugate-acetaminophen; Trimethylamine N-oxide; Tolcapone; Tolcapone N-Acetyl Amino Metabolite; Tolcapone N-Acetyl Amino Glucuronide; Tolcapone Amine Derivative; Tolcapone Amine Glucuronide; Tolcapone 3-Beta-D-Glucuronide; Tempol 1-O-Glucuronide And 4-O-Glucoside; Tempol 4-O-Glucoside; Tempol 4-O-Glucuronide; Tempol Hydroxylamine; Trehalose; L-tryptophan; thiomethyl-sulphoxide-acetaminophen-glucuronide; thiosulfate(2-); tetradecanoate (n-C14:0); L-tyrosine; uracil; Uridine; L-valine; Xanthine; aldehydo-D-xylose; Zinc.

Subsystem: Exchange/demand reaction